One subsystem of Path2Models BMID000000140553, a genome-scale metabolic model of Bacillus megaterium (strain ATCC 12872 / QMB1551): 13 reactions and 26 genes.
The model assigns no subsystems; reactions are grouped by the KEGG pathway of their KEGG reaction, so a group may be only a fragment of its pathway. Arrows are two-way because the pipeline did not curate directions.

1. D-Ribulose-5-phosphate 3-epimerase, EC 5.1.3.1
   D-xylulose 5-phosphate(2-) <=> D-ribulose 5-phosphate(2-)  (intracellular)
   Genes: BMQ_4233 or MetaCyc_GHSY_4233_MONOMER

2. L-Arabinose aldose-ketose-isomerase, EC 5.3.1.4
   L-arabinopyranose <=> L-Ribulose  (intracellular)
   Genes: BMQ_3540

3. L-ribulose-5-phosphate 4-epimerase, EC 5.1.3.4
   D-xylulose 5-phosphate(2-) <=> L-ribulose 5-phosphate(2-)  (intracellular)
   Genes: BMQ_3541 or MetaCyc_GHSY_3541_MONOMER

4. ATP:D-xylulose 5-phosphotransferase, EC 2.7.1.17
   H(+) + D-xylulose 5-phosphate(2-) + ADP <=> ATP + D-Xylulose  (intracellular)
   Genes: BMQ_1865

5. D-xylose aldose-ketose-isomerase, EC 5.3.1.5
   D-xylose <=> D-Xylulose  (intracellular)
   Genes: BMQ_1864

6. UTP:alpha-D-glucose-1-phosphate uridylyltransferase, EC 2.7.7.9
   H(+) + diphosphate(3-) + UDP-D-glucose(2-) <=> H(+) + UTP (3-) + alpha-D-glucose 1-phosphate(2-)  (intracellular)
   Genes: BMQ_1131 or BMQ_2117 or BMQ_5130 or MetaCyc_GHSY_1116_MONOMER or MetaCyc_GHSY_1131_MONOMER or MetaCyc_GHSY_1500_MONOMER or MetaCyc_GHSY_2117_MONOMER or MetaCyc_GHSY_5130_MONOMER

7. D-glucuronate aldose-ketose-isomerase, EC 5.3.1.12
   D-glucopyranuronate <=> D-fructuronate  (intracellular)
   Genes: BMQ_3434

8. D-Galacturonate aldose-ketose-isomerase, EC 5.3.1.12
   D-Tagaturonate <=> alpha-D-galacturonate  (intracellular)
   Genes: BMQ_3434

9. 2,5-dioxopentanoate:NADP+ 5-oxidoreductase, EC 1.2.1.-, 1.2.1.26, 1.2.1.3
   H2O + NADP(+) + 2,5-dioxopentanoate <=> 2 H(+) + 2-oxoglutarate + NADPH  (intracellular)
   Genes: BMQ_1564 or BMQ_1891 or BMQ_2140 or BMQ_2374 or BMQ_3373 or MetaCyc_GHSY_1891_MONOMER

10. UDP-glucose:NAD+ 6-oxidoreductase, EC 1.1.1.22
   H2O + UDP-D-glucose(2-) + 2 NAD(+) <=> 3 H(+) + 2 NADH(2-) + UDP-alpha-D-glucuronate(3-)  (intracellular)
   Genes: BMQ_1118 or MetaCyc_GHSY_1118_MONOMER

11. 2-Dehydro-3-deoxy-D-gluconate:NAD+ 5-oxidoreductase, EC 1.1.1.125, 1.1.1.127
   H(+) + NADH(2-) + 3-deoxy-D-glycero-hexo-2,5-diulosonate <=> 2-dehydro-3-deoxy-D-gluconate + NAD(+)  (intracellular)
   Genes: BMQ_2818

12. D-mannonate hydro-lyase, EC 4.2.1.8
   H2O + 2-dehydro-3-deoxy-D-gluconate <=> D-mannonate  (intracellular)

13. D-altronate hydro-lyase (2-dehydro-3-deoxy-D-gluconate-forming), EC 4.2.1.7
   H2O + 2-dehydro-3-deoxy-D-gluconate <=> D-altronate  (intracellular)
   Genes: MetaCyc_GHSY_1888_MONOMER

Genes: BMQ_4233, MetaCyc_GHSY_4233_MONOMER, BMQ_3540, BMQ_3541, MetaCyc_GHSY_3541_MONOMER, BMQ_1865, BMQ_1864, BMQ_1131, BMQ_2117, BMQ_5130, MetaCyc_GHSY_1116_MONOMER, MetaCyc_GHSY_1131_MONOMER, MetaCyc_GHSY_1500_MONOMER, MetaCyc_GHSY_2117_MONOMER, MetaCyc_GHSY_5130_MONOMER, BMQ_1118, MetaCyc_GHSY_1118_MONOMER, BMQ_3434, BMQ_2818, BMQ_1564, BMQ_1891, BMQ_2140, BMQ_2374, BMQ_3373, MetaCyc_GHSY_1891_MONOMER, MetaCyc_GHSY_1888_MONOMER

Subsystem: Pentose and glucuronate interconversions